AGORA 1.03 Erysipelotrichaceae bacterium sp. 3_1_53, a genome-scale metabolic model of Erysipelotrichaceae bacterium sp. 3_1_53: subsystems with one or two reactions

Methane metabolism
1. D-arabino-3-Hexulose 6-phosphate formaldehyde-lyase
   formaldehyde + D-ribulose 5-phosphate(2-) <=> D-arabino-6-Phospho-hex-3-ulose  (cytosol)
   Genes: 658659.3.peg.1857 or 658659.3.peg.3244 or 658659.3.peg.3455 or 658659.3.peg.4227
2. 6-phospho-3-hexuloisomerase
   D-arabino-6-Phospho-hex-3-ulose <=> D-Fructose 6-phosphate  (cytosol)
   Genes: 658659.3.peg.1856 or 658659.3.peg.3456 or 658659.3.peg.4226

Tropane, piperidine and pyridine alkaloid biosynthesis
1. 2-Aminoadipate 6-semialdehyde, EC 1.2.1.31, 1.4.1.18
   L-allysine => H2O + H+ + 1-piperideine-6-carboxylate  (cytosol)

Phosphonate and phosphinate metabolism
1. 2 aminoethylphosphonate pyruvate transaminase
   (2-Aminoethyl)phosphonate + pyruvate => L-alanine + Phosphonoacetaldehyde  (cytosol)
   Genes: 658659.3.peg.3223

Ascorbate and aldarate metabolism
1. L-ascorbate 6-phosphate lactonase, EC 3.1.1, 3.1.1.-
   L-ascorbate-6-phosphate + H2O => 3-keto-L-gulonate-6-phosphate + H+  (cytosol)
   Genes: 658659.3.peg.2748

Nitrogen metabolism
1. carbamate hydro-lyase
   Carbamate + 2 H+ <=> CO2 + Ammonium  (cytosol)

Benzoate degradation
1. 4-carboxymuconolactone decarboxylase, EC 4.1.1.44
   2-Carboxy-2,5-dihydro-5-oxofuran-2-acetate + H+ => 5-Oxo-4,5-dihydrofuran-2-acetate + CO2  (cytosol)
   Genes: 658659.3.peg.2285 or 658659.3.peg.2801

Sulfur metabolism
1. Sulfite reductase (ferredoxin)
   3 Oxidized ferredoxin + 3 H2O + Hydrogen sulfide <=> 3 Reduced ferredoxin + 2 H+ + Sulfite  (cytosol)
   Genes: 658659.3.peg.1037
2. Thioredoxin reductase (EC 1.8.1.9)
   H+ + NADPH + Oxidized thioredoxin <=> NADP+ + Reduced thioredoxin  (cytosol)
   Genes: (658659.3.peg.3231 and 658659.3.peg.3589) or 658659.3.peg.3817

Nucleotide sugar metabolism
1. Glucose-1-Phosphate Thymidylyltransferase, EC 2.7.7.24
   dTTP + D-Glucose 1-phosphate + H+ => dTDP-glucose(2-) + Diphosphate  (cytosol)
   Genes: 658659.3.peg.4041
2. DTDPglucose 4, 6-Dehydratase, EC 4.2.1.46
   dTDP-glucose(2-) => dTDP-4-dehydro-6-deoxy-alpha-D-glucose(2-) + H2O  (cytosol)
   Genes: 658659.3.peg.2331 or (658659.3.peg.4046 and 658659.3.peg.4047)

Galactose metabolism
1. Galactitol-1-phosphate dehydrogenase, EC 1.1.1.251, 1.1.1.
   Galactitol 1-phosphate + NAD+ <=> H+ + NADH + D-Tagatose 6-phosphate  (cytosol)
   Genes: 658659.3.peg.4235 and 658659.3.peg.4238 and 658659.3.peg.4239
2. UDPglucose 4-Epimerase, EC 5.1.3.2
   UDPglucose <=> UDP-D-galactose(2-)  (cytosol)
   Genes: 658659.3.peg.4037 or 658659.3.peg.4117

tRNA Charging
1. glutamyl-tRNA reductase, EC 1.2.1.70
   L-Glutamyl-tRNA(Glu) + H+ + NADPH => L-Glutamate 1-semialdehyde + NADP+ + tRNA (Glu)  (cytosol)
   Genes: 658659.3.peg.1036
2. Glutamyl-tRNA synthetase, EC 6.1.1, 6.1.1.17, 6.1.1.24
   ATP + L-glutamate(1-) + tRNA (Glu) => AMP + L-Glutamyl-tRNA(Glu) + Diphosphate  (cytosol)
   Genes: 658659.3.peg.1475

Miscellaneous
1. Carboxylic Acid Dissociation
   CO2 + H2O <=> H+ + Bicarbonate  (cytosol)
   Genes: 658659.3.peg.2231

Biosynthesis of siderophore group nonribosomal peptides
1. isochorismatase, EC 3.3.2.1
   H2O + Isochorismate => 2,3-Dihydro-2,3-dihydroxybenzoate + pyruvate  (cytosol)
   Genes: 658659.3.peg.2871

Chloroalkane and chloroalkene degradation
1. 3-oxopropanoate synthase
   acetaldehyde + CO2 => H+ + 3-oxopropanoate  (cytosol)

Aminophosphonate metabolism
1. phosphonoacetaldehyde hydrolase
   H2O + Phosphonoacetaldehyde => acetaldehyde + phosphate  (cytosol)
   Genes: 658659.3.peg.3224

Oxidative phosphorylation
1. Inorganic Diphosphatase, EC 3.6.1.1
   H2O + Diphosphate => H+ + 2 phosphate  (cytosol)
   Genes: 658659.3.peg.20 or 658659.3.peg.674

Plant polysaccharide degradation
1. raffinose hydrolyzing enzyme, EC 3.2.1.26
   H2O + Raffinose => D-Fructose + Melibiose  (cytosol)
   Genes: (658659.3.peg.3056 and 658659.3.peg.3057) or 658659.3.peg.3059 or 658659.3.peg.3459

Others
1. RE3351C
   5-Hydroxyisourate + H2O <=> (R)-Allantoin + CO2  (cytosol)
2. Peptide-methionine thioredoxin-disulfide S-oxidoreductase
   H2O + Peptide-L-methionine + Oxidized thioredoxin <=> Peptide-L-methionine (R)-S-oxide + Reduced thioredoxin  (cytosol)
   Genes: 658659.3.peg.4764 or 658659.3.peg.763

Naphthalene degradation
1. Acetyl-CoA:acetoacetyl-CoA transferase, alpha subunit (EC 2.8.3.8)
   Naphthyl-2-methyl-succinic acid + Succinyl-CoA <=> Naphthyl-2-methyl-succinyl-CoA + Succinate  (cytosol)
   Genes: 658659.3.peg.2149 or 658659.3.peg.4723

Lipopolysaccharide biosynthesis
1. dTDP-4-dehydrorhamnose reductase, reversible
   dTDP-4-dehydro-6-deoxy-L-mannose(2-) + H+ + NADPH <=> dTDP-L-rhamnose + NADP+  (cytosol)
   Genes: 658659.3.peg.4508

ROS detoxification
1. hydrogen peroxide reductase (thioredoxin), EC 1.11.1.15, 1.11.1.16
   Hydrogen peroxide + Reduced thioredoxin => 2 H2O + Oxidized thioredoxin  (cytosol)
   Genes: 658659.3.peg.1743 or 658659.3.peg.199 or 658659.3.peg.3590 or 658659.3.peg.43

Unassigned
1. D-Glyceraldehyde:NAD+ Oxidoreductase Ec:1.2.1.3
   D-Glyceraldehyde + H2O + NAD+ <=> D-glycerate + 2 H+ + NADH  (cytosol)
   Genes: 658659.3.peg.1758 and 658659.3.peg.1759
2. ATP:(R)-Glycerate 3-Phosphotransferase Ec:2.7.1.31
   ATP + D-glycerate => 3-Phospho-D-glycerate + ADP + H+  (cytosol)
   Genes: 658659.3.peg.254